Anaplerotic Reactions in an organism or community that the file does not name
Subsystem of SRR9275002.asm1 (Gibbons-Lab/2021_microbiome_course_data), a genome-scale metabolic model of an organism or community that the file does not name. It holds 4 reactions and 5 genes.
The model file names no subsystems; reactions are grouped by the subsystem or pathway that their identifiers have in BiGG, VMH, KEGG or MetaCyc, so a group may be only a fragment of its pathway.

1. Malic enzyme (NADP) (ME2), EC 1.1.1.40
   L-Malate + NADP+ => CO2 + NADPH + Pyruvate  (cytosol)
   Genes: k141_29_14

2. Inorganic diphosphatase (PPA), EC 3.6.1.1
   H2O + Diphosphate => H+ + 2 Phosphate  (cytosol)
   Genes: k141_29_62 or k141_44_56 or k141_46_47

3. Inorganic triphosphatase (PPA2), EC 3.6.1.25
   H2O + Inorganic triphosphate => H+ + Phosphate + Diphosphate  (cytosol)
   Genes: k141_29_62 or k141_44_56

4. Phosphoenolpyruvate carboxylase (PPC), EC 4.1.1.31
   CO2 + H2O + Phosphoenolpyruvate => H+ + Oxaloacetate + Phosphate  (cytosol)
   Genes: k141_10_33